SRR9275557.asm1 (Gibbons-Lab/2021_microbiome_course_data): Glutamate metabolism
Organism: an organism or community that the file does not name
7 reactions and 12 genes.
The model file names no subsystems; reactions are grouped by the subsystem or pathway that their identifiers have in BiGG, VMH, KEGG or MetaCyc, so a group may be only a fragment of its pathway.

1. UDP N acetylglucosamine diphosphorylase, EC 2.7.7.23
   N-Acetyl-D-glucosamine 1-phosphate + H+ + UTP <=> Diphosphate + UDP-N-acetyl-D-galactosamine  (cytosol)
   Genes: k141_64_10

2. Glutamine synthetase, EC 6.3.1.2
   ATP + L-Glutamate + Ammonium => ADP + L-Glutamine + H+ + Phosphate  (cytosol)
   Genes: k141_55_51 or k141_5_11

3. Glutaminase, EC 1.4.1.13, 1.4.7.1, 3.5.1.2, 3.5.1.38, 4.3.3.6, 6.3.4.2, 6.3.5.2, 6.3.5.4, 6.3.5.5
   L-Glutamine + H2O => L-Glutamate + Ammonium  (cytosol)
   Genes: k141_22_4 or k141_30_35 or k141_32_18 or k141_52_25 or k141_52_26

4. Glutamate dehydrogenase  NAD, EC 1.4.1.2, 1.4.1.3, 1.4.1.4
   L-Glutamate + H2O + NAD+ <=> 2-Oxoglutarate + H+ + NADH + Ammonium  (cytosol)
   Genes: k141_35_26

5. Glutamate dehydrogenase (NADP), EC 1.4.1.13, 1.4.1.3, 1.4.1.4
   L-Glutamate + H2O + NADP+ <=> 2-Oxoglutarate + H+ + NADPH + Ammonium  (cytosol)
   Genes: k141_35_26 or (k141_30_36 and k141_65_75)

6. Glutamate synthase  NADH2, EC 1.4.1.14
   2-Oxoglutarate + L-Glutamine + H+ + NADH => 2 L-Glutamate + NAD+  (cytosol)
   Genes: k141_12_5 or k141_30_35 or k141_30_36 or (k141_30_35 and k141_30_36)

7. Glutamate synthase (NADPH), EC 1.4.1.13
   2-Oxoglutarate + L-Glutamine + H+ + NADPH => 2 L-Glutamate + NADP+  (cytosol)
   Genes: k141_12_5 or k141_30_35 or k141_30_36 or (k141_30_35 and k141_30_36) or (k141_30_36 and k141_65_75)

Genes: k141_55_51, k141_5_11, k141_35_26, k141_30_36, k141_65_75, k141_22_4, k141_30_35, k141_32_18, k141_52_25, k141_52_26, k141_12_5, k141_64_10